beta-Alanine metabolism in Pararhodospirillum photometricum DSM 122
Subsystem of KBase model GCF_000284415.1, a genome-scale metabolic model of Pararhodospirillum photometricum DSM 122. It holds 5 reactions and 11 genes.
The model file names no subsystems; reactions are grouped by the subsystem or pathway that their identifiers have in BiGG, VMH, KEGG or MetaCyc, so a group may be only a fragment of its pathway.

1. 3-Oxopropanoate:NAD+ oxidoreductase (decarboxylating, CoA-acetylating), EC 1.2.1.18, 1.2.1.27
   NAD + CoA + 3-Oxopropanoate <-> NADH + CO2 + Acetyl-CoA  (cytosol)
   Genes: RSPPHO_RS04205
   KEGG R00705

2. L-Alanine:3-oxopropanoate aminotransferase, EC 2.6.1.18
   L-Alanine + 3-Oxopropanoate <-> Pyruvate + beta-Alanine  (cytosol)
   Genes: RSPPHO_RS04210 and RSPPHO_RS06840
   KEGG R00907

3. 3-aminopropanal:NAD+ oxidoreductase, EC 1.2.1.-, 1.2.1.19, 1.2.1.3
   NADH + 2 H+ + beta-Alanine <-> H2O + NAD + 3-Aminopropanal  (cytosol)
   Genes: RSPPHO_RS05240 and RSPPHO_RS04725 and RSPPHO_RS07275
   KEGG R00904

4. (R)-Pantoate:beta-alanine ligase (AMP-forming), EC 6.3.2.1
   ATP + beta-Alanine + Pantoate -> PPi + AMP + 2 H+ + PAN  (cytosol)
   Genes: RSPPHO_RS06795
   KEGG R02473

5. 3-Hydroxypropionyl-CoA hydro-lyase, EC 4.2.1.116, 4.2.1.17
   3-Hydroxypropanoyl-CoA <-> H2O + Acrylyl-CoA  (cytosol)
   Genes: RSPPHO_RS14055 and RSPPHO_RS08445 and RSPPHO_RS12255 and RSPPHO_RS03835
   KEGG R03045